Fatty acid metabolism - Pediococcus pentosaceus ATCC 25745
KEGG pathway ppe01212
Organism: Pediococcus pentosaceus ATCC 25745 (Prokaryotes > Bacteria > Bacilli > Pediococcus)
Derived from the reference map by orthology, which does not show that the pathway is active here.
Class: Pathway map

## Fatty acid biosynthesis, elongation (module M00083, complete in this genome)
Step 1: Acetyl-[acyl-carrier protein] + Malonyl-[acyl-carrier protein] => Acetoacetyl-[acp]. Acetyl-[acyl-carrier protein] + Malonyl-[acyl-carrier protein] <=> Acetoacetyl-[acp] + CO2 + Acyl-carrier protein (R04355, EC 2.3.1.179). Catalysed by 3-oxoacyl-[acyl-carrier-protein] synthase II: PEPE_0859.
Step 2: Acetoacetyl-[acp] => (3R)-3-Hydroxybutanoyl-[acyl-carrier protein]. (3R)-3-Hydroxybutanoyl-[acyl-carrier protein] + NADP+ <=> Acetoacetyl-[acp] + NADPH + H+ (R04533, EC 1.1.1.100). Catalysed by 3-oxoacyl-[acyl-carrier protein] reductase: PEPE_0026, PEPE_0858, PEPE_0903, PEPE_1280.
Step 3: (3R)-3-Hydroxybutanoyl-[acyl-carrier protein] => But-2-enoyl-[acyl-carrier protein]. (3R)-3-Hydroxybutanoyl-[acyl-carrier protein] <=> But-2-enoyl-[acyl-carrier protein] + H2O (R04428, EC 4.2.1.59). Catalysed by 3-hydroxyacyl-[acyl-carrier-protein] dehydratase: PEPE_0854, PEPE_0861.
Step 4: But-2-enoyl-[acyl-carrier protein] => Butyryl-[acp]. Butyryl-[acp] + NAD+ <=> But-2-enoyl-[acyl-carrier protein] + NADH + H+ (R04429, EC 1.3.1.9). Catalysed by enoyl-[acyl-carrier protein] reductase I: PEPE_0865. Alternatively: Butyryl-[acp] + NADP+ <=> But-2-enoyl-[acyl-carrier protein] + NADPH + H+ (R04430, EC 1.3.1.10). Catalysed by enoyl-[acyl-carrier protein] reductase I: PEPE_0865.
Step 5: Butyryl-[acp] + Malonyl-[acyl-carrier protein] => 3-Oxohexanoyl-[acp]. Butyryl-[acp] + Malonyl-[acyl-carrier protein] <=> 3-Oxohexanoyl-[acp] + CO2 + Acyl-carrier protein (R04952, EC 2.3.1.179). Catalysed by 3-oxoacyl-[acyl-carrier-protein] synthase II: PEPE_0859.
Step 6: 3-Oxohexanoyl-[acp] => (3R)-3-Hydroxyhexanoyl-[acyl-carrier protein]. (3R)-3-Hydroxyhexanoyl-[acyl-carrier protein] + NADP+ <=> 3-Oxohexanoyl-[acp] + NADPH + H+ (R04953, EC 1.1.1.100). Catalysed by 3-oxoacyl-[acyl-carrier protein] reductase: PEPE_0026, PEPE_0858, PEPE_0903, PEPE_1280.
Step 7: (3R)-3-Hydroxyhexanoyl-[acyl-carrier protein] => trans-Hex-2-enoyl-[acp]. (3R)-3-Hydroxyhexanoyl-[acyl-carrier protein] <=> trans-Hex-2-enoyl-[acp] + H2O (R04954, EC 4.2.1.59). Catalysed by 3-hydroxyacyl-[acyl-carrier-protein] dehydratase: PEPE_0854, PEPE_0861.
Step 8: trans-Hex-2-enoyl-[acp] => Hexanoyl-[acp]. Hexanoyl-[acp] + NAD+ <=> trans-Hex-2-enoyl-[acp] + NADH + H+ (R04955, EC 1.3.1.9). Catalysed by enoyl-[acyl-carrier protein] reductase I: PEPE_0865. Alternatively: Hexanoyl-[acp] + NADP+ <=> trans-Hex-2-enoyl-[acp] + NADPH + H+ (R04956, EC 1.3.1.10). Catalysed by enoyl-[acyl-carrier protein] reductase I: PEPE_0865.
Step 9: Hexanoyl-[acp] + Malonyl-[acyl-carrier protein] => 3-Oxooctanoyl-[acp]. Hexanoyl-[acp] + Malonyl-[acyl-carrier protein] <=> 3-Oxooctanoyl-[acp] + CO2 + Acyl-carrier protein (R04957, EC 2.3.1.179). Catalysed by 3-oxoacyl-[acyl-carrier-protein] synthase II: PEPE_0859.
Step 10: 3-Oxooctanoyl-[acp] => (3R)-3-Hydroxyoctanoyl-[acyl-carrier protein]. (3R)-3-Hydroxyoctanoyl-[acyl-carrier protein] + NADP+ <=> 3-Oxooctanoyl-[acp] + NADPH + H+ (R04536, EC 1.1.1.100). Catalysed by 3-oxoacyl-[acyl-carrier protein] reductase: PEPE_0026, PEPE_0858, PEPE_0903, PEPE_1280.
Step 11: (3R)-3-Hydroxyoctanoyl-[acyl-carrier protein] => trans-Oct-2-enoyl-[acp]. (3R)-3-Hydroxyoctanoyl-[acyl-carrier protein] <=> trans-Oct-2-enoyl-[acp] + H2O (R04537, EC 4.2.1.59). Catalysed by 3-hydroxyacyl-[acyl-carrier-protein] dehydratase: PEPE_0854, PEPE_0861.
Step 12: trans-Oct-2-enoyl-[acp] => Octanoyl-[acp]. Octanoyl-[acp] + NAD+ <=> trans-Oct-2-enoyl-[acp] + NADH + H+ (R04958, EC 1.3.1.9). Catalysed by enoyl-[acyl-carrier protein] reductase I: PEPE_0865. Alternatively: Octanoyl-[acp] + NADP+ <=> trans-Oct-2-enoyl-[acp] + NADPH + H+ (R04959, EC 1.3.1.10). Catalysed by enoyl-[acyl-carrier protein] reductase I: PEPE_0865.
Step 13: Octanoyl-[acp] + Malonyl-[acyl-carrier protein] => 3-Oxodecanoyl-[acp]. Octanoyl-[acp] + Malonyl-[acyl-carrier protein] <=> 3-Oxodecanoyl-[acp] + CO2 + Acyl-carrier protein (R04960, EC 2.3.1.179). Catalysed by 3-oxoacyl-[acyl-carrier-protein] synthase II: PEPE_0859.
Step 14: 3-Oxodecanoyl-[acp] => (3R)-3-Hydroxydecanoyl-[acyl-carrier protein]. (3R)-3-Hydroxydecanoyl-[acyl-carrier protein] + NADP+ <=> 3-Oxodecanoyl-[acp] + NADPH (R04534, EC 1.1.1.100). Catalysed by 3-oxoacyl-[acyl-carrier protein] reductase: PEPE_0026, PEPE_0858, PEPE_0903, PEPE_1280.
Step 15: (3R)-3-Hydroxydecanoyl-[acyl-carrier protein] => trans-Dec-2-enoyl-[acp]. (3R)-3-Hydroxydecanoyl-[acyl-carrier protein] <=> trans-Dec-2-enoyl-[acp] + H2O (R04535, EC 4.2.1.59). Catalysed by 3-hydroxyacyl-[acyl-carrier-protein] dehydratase: PEPE_0854, PEPE_0861.
Step 16: trans-Dec-2-enoyl-[acp] => Decanoyl-[acp]. Decanoyl-[acp] + NAD+ <=> trans-Dec-2-enoyl-[acp] + NADH + H+ (R04961, EC 1.3.1.9). Catalysed by enoyl-[acyl-carrier protein] reductase I: PEPE_0865. Alternatively: Decanoyl-[acp] + NADP+ <=> trans-Dec-2-enoyl-[acp] + NADPH + H+ (R04962, EC 1.3.1.10). Catalysed by enoyl-[acyl-carrier protein] reductase I: PEPE_0865.
Step 17: Decanoyl-[acp] + Malonyl-[acyl-carrier protein] => 3-Oxododecanoyl-[acp]. Decanoyl-[acp] + Malonyl-[acyl-carrier protein] <=> 3-Oxododecanoyl-[acp] + CO2 + Acyl-carrier protein (R04963, EC 2.3.1.179). Catalysed by 3-oxoacyl-[acyl-carrier-protein] synthase II: PEPE_0859.
Step 18: 3-Oxododecanoyl-[acp] => (3R)-3-Hydroxydodecanoyl-[acyl-carrier protein]. (3R)-3-Hydroxydodecanoyl-[acyl-carrier protein] + NADP+ <=> 3-Oxododecanoyl-[acp] + NADPH + H+ (R04964, EC 1.1.1.100). Catalysed by 3-oxoacyl-[acyl-carrier protein] reductase: PEPE_0026, PEPE_0858, PEPE_0903, PEPE_1280.
Step 19: (3R)-3-Hydroxydodecanoyl-[acyl-carrier protein] => trans-Dodec-2-enoyl-[acp]. (3R)-3-Hydroxydodecanoyl-[acyl-carrier protein] <=> trans-Dodec-2-enoyl-[acp] + H2O (R04965, EC 4.2.1.59). Catalysed by 3-hydroxyacyl-[acyl-carrier-protein] dehydratase: PEPE_0854, PEPE_0861.
Step 20: trans-Dodec-2-enoyl-[acp] => Dodecanoyl-[acyl-carrier protein]. Dodecanoyl-[acyl-carrier protein] + NAD+ <=> trans-Dodec-2-enoyl-[acp] + NADH + H+ (R04724, EC 1.3.1.9). Catalysed by enoyl-[acyl-carrier protein] reductase I: PEPE_0865. Alternatively: Dodecanoyl-[acyl-carrier protein] + NADP+ <=> trans-Dodec-2-enoyl-[acp] + NADPH + H+ (R04725, EC 1.3.1.10). Catalysed by enoyl-[acyl-carrier protein] reductase I: PEPE_0865.
Step 21: Dodecanoyl-[acyl-carrier protein] + Malonyl-[acyl-carrier protein] => 3-Oxotetradecanoyl-[acp]. Dodecanoyl-[acyl-carrier protein] + Malonyl-[acyl-carrier protein] <=> 3-Oxotetradecanoyl-[acp] + CO2 + Acyl-carrier protein (R04726, EC 2.3.1.179). Catalysed by 3-oxoacyl-[acyl-carrier-protein] synthase II: PEPE_0859.
Step 22: 3-Oxotetradecanoyl-[acp] => (3R)-3-Hydroxytetradecanoyl-[acyl-carrier protein]. (3R)-3-Hydroxytetradecanoyl-[acyl-carrier protein] + NADP+ <=> 3-Oxotetradecanoyl-[acp] + NADPH + H+ (R04566, EC 1.1.1.100). Catalysed by 3-oxoacyl-[acyl-carrier protein] reductase: PEPE_0026, PEPE_0858, PEPE_0903, PEPE_1280.
Step 23: (3R)-3-Hydroxytetradecanoyl-[acyl-carrier protein] => trans-Tetradec-2-enoyl-[acp]. (3R)-3-Hydroxytetradecanoyl-[acyl-carrier protein] <=> trans-Tetradec-2-enoyl-[acp] + H2O (R04568, EC 4.2.1.59). Catalysed by 3-hydroxyacyl-[acyl-carrier-protein] dehydratase: PEPE_0854, PEPE_0861.
Step 24: trans-Tetradec-2-enoyl-[acp] => Tetradecanoyl-[acp]. Tetradecanoyl-[acp] + NAD+ <=> trans-Tetradec-2-enoyl-[acp] + NADH + H+ (R04966, EC 1.3.1.9). Catalysed by enoyl-[acyl-carrier protein] reductase I: PEPE_0865. Alternatively: Tetradecanoyl-[acp] + NADP+ <=> trans-Tetradec-2-enoyl-[acp] + NADPH + H+ (R04967, EC 1.3.1.10). Catalysed by enoyl-[acyl-carrier protein] reductase I: PEPE_0865.
Step 25: Tetradecanoyl-[acp] + Malonyl-[acyl-carrier protein] => 3-Oxohexadecanoyl-[acp]. Tetradecanoyl-[acp] + Malonyl-[acyl-carrier protein] <=> 3-Oxohexadecanoyl-[acp] + CO2 + Acyl-carrier protein (R04968, EC 2.3.1.179). Catalysed by 3-oxoacyl-[acyl-carrier-protein] synthase II: PEPE_0859.
Step 26: 3-Oxohexadecanoyl-[acp] => (3R)-3-Hydroxypalmitoyl-[acyl-carrier protein]. (3R)-3-Hydroxypalmitoyl-[acyl-carrier protein] + NADP+ <=> 3-Oxohexadecanoyl-[acp] + NADPH + H+ (R04543, EC 1.1.1.100). Catalysed by 3-oxoacyl-[acyl-carrier protein] reductase: PEPE_0026, PEPE_0858, PEPE_0903, PEPE_1280.
Step 27: (3R)-3-Hydroxypalmitoyl-[acyl-carrier protein] => trans-Hexadec-2-enoyl-[acp]. (3R)-3-Hydroxypalmitoyl-[acyl-carrier protein] <=> trans-Hexadec-2-enoyl-[acp] + H2O (R04544, EC 4.2.1.59). Catalysed by 3-hydroxyacyl-[acyl-carrier-protein] dehydratase: PEPE_0854, PEPE_0861.
Step 28: trans-Hexadec-2-enoyl-[acp] => Hexadecanoyl-[acp]. Hexadecanoyl-[acp] + NAD+ <=> trans-Hexadec-2-enoyl-[acp] + NADH + H+ (R04969, EC 1.3.1.9). Catalysed by enoyl-[acyl-carrier protein] reductase I: PEPE_0865. Alternatively: Hexadecanoyl-[acp] + NADP+ <=> trans-Hexadec-2-enoyl-[acp] + NADPH + H+ (R04970, EC 1.3.1.10). Catalysed by enoyl-[acyl-carrier protein] reductase I: PEPE_0865.

## Fatty acid biosynthesis, initiation (module M00082, complete in this genome)
Step 1: Acetyl-CoA => Malonyl-CoA. ATP + Acetyl-CoA + HCO3- <=> ADP + Orthophosphate + Malonyl-CoA (R00742, EC 6.4.1.2). Catalysed by acetyl-CoA carboxylase, biotin carboxylase subunit: PEPE_0862; acetyl-CoA carboxylase carboxyl transferase subunit alpha: PEPE_0864; acetyl-CoA carboxylase carboxyl transferase subunit beta: PEPE_0863; acetyl-CoA carboxylase biotin carboxyl carrier protein: PEPE_0860.
Step 2: Malonyl-CoA => Malonyl-[acyl-carrier protein]. Malonyl-CoA + Acyl-carrier protein <=> CoA + Malonyl-[acyl-carrier protein] (R01626, EC 2.3.1.39). Catalysed by [acyl-carrier-protein] S-malonyltransferase: PEPE_0857.
Step 3: From the substrate of step 1: Acetyl-CoA => Acetyl-[acyl-carrier protein]. Reaction R01624. No gene is listed for this step.
Step 4: Acetyl-[acyl-carrier protein] + Malonyl-[acyl-carrier protein] => Acetoacetyl-[acp]. Reaction R04355 (PEPE_0859), as in step 1 of module M00083.
* Alternative to steps 3-4: Acetyl-CoA + Malonyl-[acyl-carrier protein] => Acetoacetyl-[acp]. Acetyl-CoA + Malonyl-[acyl-carrier protein] <=> Acetoacetyl-[acp] + CoA + CO2 (R10707, EC 2.3.1.180). Catalysed by 3-oxoacyl-[acyl-carrier-protein] synthase III: PEPE_0855, PEPE_1511.

## Further reactions
* Hexadecanoyl-[acp] => 3-Oxostearoyl-[acp]. Hexadecanoyl-[acp] + Malonyl-[acyl-carrier protein] <=> 3-Oxostearoyl-[acp] + Acyl-carrier protein + CO2 (R07762, EC 2.3.1.179). Catalysed by 3-oxoacyl-[acyl-carrier-protein] synthase II: PEPE_0859.
* 3-Oxostearoyl-[acp] => (3R)-3-Hydroxyoctadecanoyl-[acyl-carrier protein]. 3-Oxostearoyl-[acp] + NADPH + H+ <=> (3R)-3-Hydroxyoctadecanoyl-[acyl-carrier protein] + NADP+ (R07763, EC 1.1.1.100). Catalysed by 3-oxoacyl-[acyl-carrier protein] reductase: PEPE_0026, PEPE_0858, PEPE_0903, PEPE_1280.
* (3R)-3-Hydroxyoctadecanoyl-[acyl-carrier protein] => (2E)-Octadecenoyl-[acp]. (3R)-3-Hydroxyoctadecanoyl-[acyl-carrier protein] <=> (2E)-Octadecenoyl-[acp] + H2O (R07764, EC 2.3.1.-, 4.2.1.-). Catalysed by 3-hydroxyacyl-[acyl-carrier-protein] dehydratase: PEPE_0854, PEPE_0861.
* (2E)-Octadecenoyl-[acp] => Octadecanoyl-[acyl-carrier protein]. (2E)-Octadecenoyl-[acp] + NADH + H+ <=> Octadecanoyl-[acyl-carrier protein] + NAD+ (R07765, EC 1.3.1.9). Catalysed by enoyl-[acyl-carrier protein] reductase I: PEPE_0865.

## Modules complete in this genome
* Fatty acid biosynthesis, initiation (M00082)
* Fatty acid biosynthesis, elongation (M00083)
